74426.49 (emmamglass/PATHGENN): Folate biosynthesis
Organism: Collinsella aerofaciens
9 reactions and 6 genes.
The model file names no subsystems; reactions are grouped by the subsystem or pathway that their identifiers have in BiGG, VMH, KEGG or MetaCyc, so a group may be only a fragment of its pathway.
Identifiers like caer:CSV91_09490 are KEGG genes, often of other species, which seem to stand in for this genome's matching genes.

reaction | equation | compartment | EC | gene rule | PMID
rxn24829_c: Molybdenum Cofactor Biosynthesis Protein 1 | H2O + GTP → 8-amino-2,12,12-trihydroxy-4,4a,5a,6,9,10,11,11a,12,12a-decahydro-[1,3,2]dioxaphosphinino[4',5':5,6]pyrano[3,2-g]pteridine 2-oxide + PPi + H+ | cytosol | 4.1.99.18 | caer:CSV91_09490 | -
rxn00302_c: Gtp 8,9-Hydrolase | H2O + GTP → Formamidopyrimidine nucleoside triphosphate + H+ | cytosol | 3.5.4.16 | caer:CSV91_01030 or ful:C4N20_06915 | -
rxn03419_c: Formamidopyrimidine Nucleoside Triphosphate Amidohydrolase | H2O + Formamidopyrimidine nucleoside triphosphate ⇌ 2,5-Diaminopyrimidine nucleoside triphosphate + Formate + H+ | cytosol | 3.5.4.16 | caer:CSV91_01030 or ful:C4N20_06915 | -
rxn03421_c: 2,5-Diaminopyrimidine Nucleoside Triphosphate Mutase | 2,5-Diaminopyrimidine nucleoside triphosphate ⇌ 2,5-Diamino-6-(5'-triphosphoryl-3',4'-trihydroxy-2'-oxopentyl)- amino-4-oxopyrimidine | cytosol | 3.5.4.16 | caer:CSV91_01030 or ful:C4N20_06915 | -
rxn03174_c: 2-Amino-4-Hydroxy-6-(Erythro-1,2,3-Trihydroxypropyl) Dihydropteridine Triphosphate Hydrolase | 2,5-Diamino-6-(5'-triphosphoryl-3',4'-trihydroxy-2'-oxopentyl)- amino-4-oxopyrimidine → 7,8-Dihydroneopterin 3'-triphosphate + H2O | cytosol | 3.5.4.16 | caer:CSV91_01030 or ful:C4N20_06915 | -
rxn30368_c: Dihydroneopterin Aldolase | Dihydroneopterin ⇌ 6-hydroxymethyl dihydropterin + Glycolaldehyde | cytosol | 4.1.2.25 | caer:CSV91_01040 | -
rxn30369_c: 2-Amino-4-hydroxy-6-hydroxymethyl-7,8-dihydropteridine:4- | ABEE + 6-hydroxymethyl dihydropterin ⇌ H2O + Dihydropteroate | cytosol | 2.5.1.15 | caer:CSV91_07975 | -
rxn19488_c: 7,8-dihydrofolate synthetase | Dihydropteroate + ATP + L-Glutamate → Dihydrofolate + ADP + Phosphate + H+ | cytosol | 6.3.2.12, 6.3.2.17 | caer:CSV91_01995 | -
rxn30380_c: (2-amino-4-hydroxy-7,8-dihydropteridin-6-yl)methyl-diphosphate:4-aminobenzoate 2-amino-4-hydroxydihydropteridine-6-methenyltransferase | ABEE + 2-Amino-4-hydroxy-6-hydroxymethyl-7-8-dihydropteridinediphosphate → PPi + Dihydropteroate | cytosol | 2.5.1.15 | caer:CSV91_07975 | -